Pathway: Fatty acid metabolism - Baumannia cicadellinicola Hc (Homalodisca coagulata)
KEGG pathway bci01212
Organism: Baumannia cicadellinicola Hc (Homalodisca coagulata) (Prokaryotes > Bacteria > other Gammaproteobacteria > Palibaumannia)
Projected from a reference pathway through KEGG orthologs, so not all of it need apply to this organism.
Class: Pathway map

Fatty acid biosynthesis, elongation (module M00083, complete in this genome)
(1) Acetyl-[acyl-carrier protein] + Malonyl-[acyl-carrier protein] => Acetoacetyl-[acp]. Acetyl-[acyl-carrier protein] + Malonyl-[acyl-carrier protein] <=> Acetoacetyl-[acp] + CO2 + Acyl-carrier protein (R04355, EC 2.3.1.41). Catalysed by 3-oxoacyl-[acyl-carrier-protein] synthase I: fabB (BCI_0362).
(2) Acetoacetyl-[acp] => (3R)-3-Hydroxybutanoyl-[acyl-carrier protein]. (3R)-3-Hydroxybutanoyl-[acyl-carrier protein] + NADP+ <=> Acetoacetyl-[acp] + NADPH + H+ (R04533, EC 1.1.1.100). Catalysed by 3-oxoacyl-[acyl-carrier protein] reductase: fabG (BCI_0434).
(3) (3R)-3-Hydroxybutanoyl-[acyl-carrier protein] => But-2-enoyl-[acyl-carrier protein]. (3R)-3-Hydroxybutanoyl-[acyl-carrier protein] <=> But-2-enoyl-[acyl-carrier protein] + H2O (R04428, EC 4.2.1.59). Catalysed by 3-hydroxyacyl-[acyl-carrier protein] dehydratase / trans-2-decenoyl-[acyl-carrier protein] isomerase: fabA (BCI_0410); 3-hydroxyacyl-[acyl-carrier-protein] dehydratase: fabZ (BCI_0537).
(4) But-2-enoyl-[acyl-carrier protein] => Butyryl-[acp]. Butyryl-[acp] + NAD+ <=> But-2-enoyl-[acyl-carrier protein] + NADH + H+ (R04429, EC 1.3.1.9). Catalysed by enoyl-[acyl-carrier protein] reductase I: fabI (BCI_0296). Alternatively: Butyryl-[acp] + NADP+ <=> But-2-enoyl-[acyl-carrier protein] + NADPH + H+ (R04430, EC 1.3.1.10). Catalysed by enoyl-[acyl-carrier protein] reductase I: fabI.
(5) Butyryl-[acp] + Malonyl-[acyl-carrier protein] => 3-Oxohexanoyl-[acp]. Butyryl-[acp] + Malonyl-[acyl-carrier protein] <=> 3-Oxohexanoyl-[acp] + CO2 + Acyl-carrier protein (R04952, EC 2.3.1.41). Catalysed by 3-oxoacyl-[acyl-carrier-protein] synthase I: fabB.
(6) 3-Oxohexanoyl-[acp] => (3R)-3-Hydroxyhexanoyl-[acyl-carrier protein]. (3R)-3-Hydroxyhexanoyl-[acyl-carrier protein] + NADP+ <=> 3-Oxohexanoyl-[acp] + NADPH + H+ (R04953, EC 1.1.1.100). Catalysed by 3-oxoacyl-[acyl-carrier protein] reductase: fabG.
(7) (3R)-3-Hydroxyhexanoyl-[acyl-carrier protein] => trans-Hex-2-enoyl-[acp]. (3R)-3-Hydroxyhexanoyl-[acyl-carrier protein] <=> trans-Hex-2-enoyl-[acp] + H2O (R04954, EC 4.2.1.59). Catalysed by 3-hydroxyacyl-[acyl-carrier protein] dehydratase / trans-2-decenoyl-[acyl-carrier protein] isomerase: fabA; 3-hydroxyacyl-[acyl-carrier-protein] dehydratase: fabZ.
(8) trans-Hex-2-enoyl-[acp] => Hexanoyl-[acp]. Hexanoyl-[acp] + NAD+ <=> trans-Hex-2-enoyl-[acp] + NADH + H+ (R04955, EC 1.3.1.9). Catalysed by enoyl-[acyl-carrier protein] reductase I: fabI. Alternatively: Hexanoyl-[acp] + NADP+ <=> trans-Hex-2-enoyl-[acp] + NADPH + H+ (R04956, EC 1.3.1.10). Catalysed by enoyl-[acyl-carrier protein] reductase I: fabI.
(9) Hexanoyl-[acp] + Malonyl-[acyl-carrier protein] => 3-Oxooctanoyl-[acp]. Hexanoyl-[acp] + Malonyl-[acyl-carrier protein] <=> 3-Oxooctanoyl-[acp] + CO2 + Acyl-carrier protein (R04957, EC 2.3.1.41). Catalysed by 3-oxoacyl-[acyl-carrier-protein] synthase I: fabB.
(10) 3-Oxooctanoyl-[acp] => (3R)-3-Hydroxyoctanoyl-[acyl-carrier protein]. (3R)-3-Hydroxyoctanoyl-[acyl-carrier protein] + NADP+ <=> 3-Oxooctanoyl-[acp] + NADPH + H+ (R04536, EC 1.1.1.100). Catalysed by 3-oxoacyl-[acyl-carrier protein] reductase: fabG.
(11) (3R)-3-Hydroxyoctanoyl-[acyl-carrier protein] => trans-Oct-2-enoyl-[acp]. (3R)-3-Hydroxyoctanoyl-[acyl-carrier protein] <=> trans-Oct-2-enoyl-[acp] + H2O (R04537, EC 4.2.1.59). Catalysed by 3-hydroxyacyl-[acyl-carrier protein] dehydratase / trans-2-decenoyl-[acyl-carrier protein] isomerase: fabA; 3-hydroxyacyl-[acyl-carrier-protein] dehydratase: fabZ.
(12) trans-Oct-2-enoyl-[acp] => Octanoyl-[acp]. Octanoyl-[acp] + NAD+ <=> trans-Oct-2-enoyl-[acp] + NADH + H+ (R04958, EC 1.3.1.9). Catalysed by enoyl-[acyl-carrier protein] reductase I: fabI. Alternatively: Octanoyl-[acp] + NADP+ <=> trans-Oct-2-enoyl-[acp] + NADPH + H+ (R04959, EC 1.3.1.10). Catalysed by enoyl-[acyl-carrier protein] reductase I: fabI.
(13) Octanoyl-[acp] + Malonyl-[acyl-carrier protein] => 3-Oxodecanoyl-[acp]. Octanoyl-[acp] + Malonyl-[acyl-carrier protein] <=> 3-Oxodecanoyl-[acp] + CO2 + Acyl-carrier protein (R04960, EC 2.3.1.41). Catalysed by 3-oxoacyl-[acyl-carrier-protein] synthase I: fabB.
(14) 3-Oxodecanoyl-[acp] => (3R)-3-Hydroxydecanoyl-[acyl-carrier protein]. (3R)-3-Hydroxydecanoyl-[acyl-carrier protein] + NADP+ <=> 3-Oxodecanoyl-[acp] + NADPH (R04534, EC 1.1.1.100). Catalysed by 3-oxoacyl-[acyl-carrier protein] reductase: fabG.
(15) (3R)-3-Hydroxydecanoyl-[acyl-carrier protein] => trans-Dec-2-enoyl-[acp]. (3R)-3-Hydroxydecanoyl-[acyl-carrier protein] <=> trans-Dec-2-enoyl-[acp] + H2O (R04535, EC 4.2.1.59). Catalysed by 3-hydroxyacyl-[acyl-carrier protein] dehydratase / trans-2-decenoyl-[acyl-carrier protein] isomerase: fabA; 3-hydroxyacyl-[acyl-carrier-protein] dehydratase: fabZ.
(16) trans-Dec-2-enoyl-[acp] => Decanoyl-[acp]. Decanoyl-[acp] + NAD+ <=> trans-Dec-2-enoyl-[acp] + NADH + H+ (R04961, EC 1.3.1.9). Catalysed by enoyl-[acyl-carrier protein] reductase I: fabI. Alternatively: Decanoyl-[acp] + NADP+ <=> trans-Dec-2-enoyl-[acp] + NADPH + H+ (R04962, EC 1.3.1.10). Catalysed by enoyl-[acyl-carrier protein] reductase I: fabI.
(17) Decanoyl-[acp] + Malonyl-[acyl-carrier protein] => 3-Oxododecanoyl-[acp]. Decanoyl-[acp] + Malonyl-[acyl-carrier protein] <=> 3-Oxododecanoyl-[acp] + CO2 + Acyl-carrier protein (R04963, EC 2.3.1.41). Catalysed by 3-oxoacyl-[acyl-carrier-protein] synthase I: fabB.
(18) 3-Oxododecanoyl-[acp] => (3R)-3-Hydroxydodecanoyl-[acyl-carrier protein]. (3R)-3-Hydroxydodecanoyl-[acyl-carrier protein] + NADP+ <=> 3-Oxododecanoyl-[acp] + NADPH + H+ (R04964, EC 1.1.1.100). Catalysed by 3-oxoacyl-[acyl-carrier protein] reductase: fabG.
(19) (3R)-3-Hydroxydodecanoyl-[acyl-carrier protein] => trans-Dodec-2-enoyl-[acp]. (3R)-3-Hydroxydodecanoyl-[acyl-carrier protein] <=> trans-Dodec-2-enoyl-[acp] + H2O (R04965, EC 4.2.1.59). Catalysed by 3-hydroxyacyl-[acyl-carrier protein] dehydratase / trans-2-decenoyl-[acyl-carrier protein] isomerase: fabA; 3-hydroxyacyl-[acyl-carrier-protein] dehydratase: fabZ.
(20) trans-Dodec-2-enoyl-[acp] => Dodecanoyl-[acyl-carrier protein]. Dodecanoyl-[acyl-carrier protein] + NAD+ <=> trans-Dodec-2-enoyl-[acp] + NADH + H+ (R04724, EC 1.3.1.9). Catalysed by enoyl-[acyl-carrier protein] reductase I: fabI. Alternatively: Dodecanoyl-[acyl-carrier protein] + NADP+ <=> trans-Dodec-2-enoyl-[acp] + NADPH + H+ (R04725, EC 1.3.1.10). Catalysed by enoyl-[acyl-carrier protein] reductase I: fabI.
(21) Dodecanoyl-[acyl-carrier protein] + Malonyl-[acyl-carrier protein] => 3-Oxotetradecanoyl-[acp]. Dodecanoyl-[acyl-carrier protein] + Malonyl-[acyl-carrier protein] <=> 3-Oxotetradecanoyl-[acp] + CO2 + Acyl-carrier protein (R04726, EC 2.3.1.41). Catalysed by 3-oxoacyl-[acyl-carrier-protein] synthase I: fabB.
(22) 3-Oxotetradecanoyl-[acp] => (3R)-3-Hydroxytetradecanoyl-[acyl-carrier protein]. (3R)-3-Hydroxytetradecanoyl-[acyl-carrier protein] + NADP+ <=> 3-Oxotetradecanoyl-[acp] + NADPH + H+ (R04566, EC 1.1.1.100). Catalysed by 3-oxoacyl-[acyl-carrier protein] reductase: fabG.
(23) (3R)-3-Hydroxytetradecanoyl-[acyl-carrier protein] => trans-Tetradec-2-enoyl-[acp]. (3R)-3-Hydroxytetradecanoyl-[acyl-carrier protein] <=> trans-Tetradec-2-enoyl-[acp] + H2O (R04568, EC 4.2.1.59). Catalysed by 3-hydroxyacyl-[acyl-carrier protein] dehydratase / trans-2-decenoyl-[acyl-carrier protein] isomerase: fabA; 3-hydroxyacyl-[acyl-carrier-protein] dehydratase: fabZ.
(24) trans-Tetradec-2-enoyl-[acp] => Tetradecanoyl-[acp]. Tetradecanoyl-[acp] + NAD+ <=> trans-Tetradec-2-enoyl-[acp] + NADH + H+ (R04966, EC 1.3.1.9). Catalysed by enoyl-[acyl-carrier protein] reductase I: fabI. Alternatively: Tetradecanoyl-[acp] + NADP+ <=> trans-Tetradec-2-enoyl-[acp] + NADPH + H+ (R04967, EC 1.3.1.10). Catalysed by enoyl-[acyl-carrier protein] reductase I: fabI.
(25) Tetradecanoyl-[acp] + Malonyl-[acyl-carrier protein] => 3-Oxohexadecanoyl-[acp]. Tetradecanoyl-[acp] + Malonyl-[acyl-carrier protein] <=> 3-Oxohexadecanoyl-[acp] + CO2 + Acyl-carrier protein (R04968, EC 2.3.1.41). Catalysed by 3-oxoacyl-[acyl-carrier-protein] synthase I: fabB.
(26) 3-Oxohexadecanoyl-[acp] => (3R)-3-Hydroxypalmitoyl-[acyl-carrier protein]. (3R)-3-Hydroxypalmitoyl-[acyl-carrier protein] + NADP+ <=> 3-Oxohexadecanoyl-[acp] + NADPH + H+ (R04543, EC 1.1.1.100). Catalysed by 3-oxoacyl-[acyl-carrier protein] reductase: fabG.
(27) (3R)-3-Hydroxypalmitoyl-[acyl-carrier protein] => trans-Hexadec-2-enoyl-[acp]. (3R)-3-Hydroxypalmitoyl-[acyl-carrier protein] <=> trans-Hexadec-2-enoyl-[acp] + H2O (R04544, EC 4.2.1.59). Catalysed by 3-hydroxyacyl-[acyl-carrier protein] dehydratase / trans-2-decenoyl-[acyl-carrier protein] isomerase: fabA; 3-hydroxyacyl-[acyl-carrier-protein] dehydratase: fabZ.
(28) trans-Hexadec-2-enoyl-[acp] => Hexadecanoyl-[acp]. Hexadecanoyl-[acp] + NAD+ <=> trans-Hexadec-2-enoyl-[acp] + NADH + H+ (R04969, EC 1.3.1.9). Catalysed by enoyl-[acyl-carrier protein] reductase I: fabI. Alternatively: Hexadecanoyl-[acp] + NADP+ <=> trans-Hexadec-2-enoyl-[acp] + NADPH + H+ (R04970, EC 1.3.1.10). Catalysed by enoyl-[acyl-carrier protein] reductase I: fabI.

Fatty acid biosynthesis, initiation (module M00082, complete in this genome)
(1) Acetyl-CoA => Malonyl-CoA. ATP + Acetyl-CoA + HCO3- <=> ADP + Orthophosphate + Malonyl-CoA (R00742, EC 6.4.1.2). Catalysed by acetyl-CoA carboxylase, biotin carboxylase subunit: accC (BCI_0052); acetyl-CoA carboxylase carboxyl transferase subunit alpha: accA (BCI_0539); acetyl-CoA carboxylase carboxyl transferase subunit beta: accD (BCI_0365); acetyl-CoA carboxylase biotin carboxyl carrier protein: accB (BCI_0051).
(2) Malonyl-CoA => Malonyl-[acyl-carrier protein]. Malonyl-CoA + Acyl-carrier protein <=> CoA + Malonyl-[acyl-carrier protein] (R01626, EC 2.3.1.39). Catalysed by [acyl-carrier-protein] S-malonyltransferase: fabD (BCI_0435).
(3) From the substrate of step 1: Acetyl-CoA => Acetyl-[acyl-carrier protein]. Reaction R01624. No gene is listed for this step.
(4) Acetyl-[acyl-carrier protein] + Malonyl-[acyl-carrier protein] => Acetoacetyl-[acp]. Reaction R04355 (fabB), as in step 1 of module M00083.
- Alternative to steps 3-4: Acetyl-CoA + Malonyl-[acyl-carrier protein] => Acetoacetyl-[acp]. Acetyl-CoA + Malonyl-[acyl-carrier protein] <=> Acetoacetyl-[acp] + CoA + CO2 (R10707, EC 2.3.1.180). Catalysed by 3-oxoacyl-[acyl-carrier-protein] synthase III: fabH (BCI_0436).

Further reactions
- Hexadecanoyl-[acp] => 3-Oxostearoyl-[acp]. Hexadecanoyl-[acp] + Malonyl-[acyl-carrier protein] <=> 3-Oxostearoyl-[acp] + Acyl-carrier protein + CO2 (R07762, EC 2.3.1.41). Catalysed by 3-oxoacyl-[acyl-carrier-protein] synthase I: fabB.
- 3-Oxostearoyl-[acp] => (3R)-3-Hydroxyoctadecanoyl-[acyl-carrier protein]. 3-Oxostearoyl-[acp] + NADPH + H+ <=> (3R)-3-Hydroxyoctadecanoyl-[acyl-carrier protein] + NADP+ (R07763, EC 1.1.1.100). Catalysed by 3-oxoacyl-[acyl-carrier protein] reductase: fabG.
- (3R)-3-Hydroxyoctadecanoyl-[acyl-carrier protein] => (2E)-Octadecenoyl-[acp]. (3R)-3-Hydroxyoctadecanoyl-[acyl-carrier protein] <=> (2E)-Octadecenoyl-[acp] + H2O (R07764, EC 2.3.1.-, 4.2.1.-). Catalysed by 3-hydroxyacyl-[acyl-carrier-protein] dehydratase: fabZ.
- (2E)-Octadecenoyl-[acp] => Octadecanoyl-[acyl-carrier protein]. (2E)-Octadecenoyl-[acp] + NADH + H+ <=> Octadecanoyl-[acyl-carrier protein] + NAD+ (R07765, EC 1.3.1.9). Catalysed by enoyl-[acyl-carrier protein] reductase I: fabI.

Modules complete in this genome
- Fatty acid biosynthesis, initiation (M00082)
- Fatty acid biosynthesis, elongation (M00083)

Related pathways
- Citrate cycle (TCA cycle)
